AGORA2 Salmonella enterica subsp enterica serovar Agona str 22 H 04: genome-scale metabolic model of Salmonella enterica subsp enterica serovar Agona str 22 H 04 (version 2.01)
AGORA2 reconstructs the metabolism of human-associated microbes: drafts from KBase/ModelSEED refined with the DEMETER pipeline (Heinken et al. 2023, PMID 36658342).

The model has 2345 reactions, 2124 metabolites and 1426 genes. Metabolites by compartment: cytosol 1708, extracellular space 208, periplasm 208.

Subsystems (reactions, genes):
- Transport, periplasmatic: 434, 0
- Exchange/demand reaction: 226, 110
- Glycerophospholipid metabolism: 206, 68
- Fatty acid synthesis: 131, 11
- Nucleotide interconversion: 84, 68
- Xenobiotics metabolism: 45, 41
- Arginine and proline metabolism: 44, 67
- Cell wall biosynthesis: 38, 40
- Glycolysis/gluconeogenesis: 36, 62
- Vitamin B12 metabolism: 36, 30
- Valine, leucine, and isoleucine metabolism: 35, 39
- Pyruvate metabolism: 33, 64
- Reactions with no subsystem: 32, 22
- Pentose phosphate pathway: 30, 54
- Lipopolysaccharide biosynthesis: 30, 32
- Methionine and cysteine metabolism: 29, 38
- Fructose and mannose metabolism: 29, 59
- Pentose and glucuronate interconversions: 28, 52
- Folate metabolism: 28, 29
- Ubiquinone and other terpenoid-quinone biosynthesis: 24, 18
- Starch and sucrose metabolism: 24, 27
- Citric acid cycle: 23, 39
- Pyrimidine synthesis: 23, 21
- Lysine metabolism: 22, 24
- Fatty acid oxidation: 21, 19
- Flavonoid, isoflavonoid, and polyphenol metabolism: 21, 20
- Tyrosine metabolism: 20, 29
- Aminosugar metabolism: 20, 29
- Glycine, serine, alanine, and threonine metabolism: 20, 35
- NAD metabolism: 20, 30
- Biotin metabolism: 19, 13
- Histidine metabolism: 19, 27
- Terpenoid backbone biosynthesis: 19, 18
- Phenylalanine metabolism: 19, 29
- Peptide metabolism: 18, 9
- Inositol phosphate metabolism: 17, 21
- Purine catabolism: 17, 23
- Miscellaneous: 17, 28
- Propanoate metabolism: 16, 35
- Pyrimidine catabolism: 16, 21
- Tryptophan metabolism: 16, 26
- Vitamin B6 metabolism: 15, 22
- Vitamin B2 metabolism: 15, 18
- Thiamine metabolism: 15, 23
- CoA synthesis: 13, 12
- Glyoxylate and dicarboxylate metabolism: 13, 37
- Glutathione metabolism: 13, 24
- Purine synthesis: 13, 13
- Glutamate metabolism: 12, 18
- Sulfur metabolism: 12, 20
- Alanine and aspartate metabolism: 12, 18
- Drug metabolism: 11, 2
- Sphingolipid metabolism: 10, 7
- Galactose metabolism: 10, 21
- Ascorbate and aldarate metabolism: 9, 16
- Butanoate metabolism: 9, 10
- Aminobenzoate degradation: 9, 11
- Heme synthesis: 9, 11
- Beta-alanine metabolism: 8, 18
- Urea cycle: 8, 20
- N-glycan degradation: 8, 9
- Others: 7, 10
- Plant polysaccharide degradation: 6, 4
- Nucleotide sugar metabolism: 6, 14
- Unassigned: 6, 14
- Methane metabolism: 5, 6
- Cholesterol metabolism: 5, 6
- O-glycan degradation: 5, 4
- Nucleotide salvage pathway: 4, 6
- Phenylpropanoid biosynthesis: 4, 2
- Steroid metabolism: 4, 6
- Squalene and cholesterol synthesis: 4, 7
- Geraniol degradation: 4, 9
- Nitrogen metabolism: 4, 4
- Vitamin A metabolism: 4, 8
- Zeatin biosynthesis: 3, 3
- Fluorobenzoate degradation: 3, 1
- Tetrahydrobiopterin metabolism: 3, 2
- Primary amine metabolism: 3, 3
- Bile acid metabolism: 3, 2
- Fatty acid biosynthesis: 3, 2
- Taurine and hypotaurine metabolism: 3, 7
- Selenoamino acid metabolism: 3, 4
- ROS detoxification: 3, 9
- Toluene degradation: 2, 3
- Atrazine degradation: 2, 2
- Benzoate degradation: 2, 3
- Oxidative phosphorylation: 2, 4
- Biosynthesis of siderophore group nonribosomal peptides: 2, 3
- Nicotine degradation: 2, 3
- tRNA Charging: 2, 3
- Xylene degradation: 2, 2
- Histone phosphorylation: 2, 5
- Limonene and pinene degradation: 2, 3
- Naphthalene degradation: 2, 2
- CoA catabolism: 2, 3
- Carbon fixation pathways in prokaryotes: 1, 4
- alpha-Linolenic acid metabolism: 1, 1
- Glycine, serine and threonine metabolism: 1, 1
- Phosphonate and phosphinate metabolism: 1, 1
- Transport, extracellular: 1, 0
- C5-branched dibasic acid metabolism: 1, 2
- Inorganic ion metabolism: 1, 1
- Arachidonic acid metabolism: 1, 2
- D-Arginine and D-ornithine metabolism: 1, 2
- Oxalate metabolism: 1, 2
- Cyanoamino acid metabolism: 1, 3
- Aminophosphonate metabolism: 1, 2
- Lipoate metabolism: 1, 2
- Phosphatidylinositol phosphate metabolism: 1, 1
- Carbon fixation in photosynthetic organisms: 1, 1
- Isoquinoline alkaloid biosynthesis: 1, 1
- Bile acid synthesis: 1, 5